Phosphatidylcholine Biosynthesis PC(20:2(11Z,14Z)/22:1(13Z)) (SMP0070304, PW071320)

Organism: Mus musculus
Category: Metabolic
Propagated by homology from PW015513

Reactions and transport:
1. PS(20:2(11Z,14Z)/22:1(13Z)) => PE(20:2(11Z,14Z)/22:1(13Z)) + Carbon dioxide; catalysed by Phosphatidylserine decarboxylase proenzyme, mitochondrial (Pisd)
2. Transport: PE(20:2(11Z,14Z)/22:1(13Z)) [Endoplasmic Reticulum Membrane] => PE(20:2(11Z,14Z)/22:1(13Z)) [Mitochondrial membrane]
3. Transport: PE(20:2(11Z,14Z)/22:1(13Z)) [Mitochondrial Inner Membrane] => PE(20:2(11Z,14Z)/22:1(13Z)) [Mitochondrial membrane]
4. PE(20:2(11Z,14Z)/22:1(13Z)) + S-Adenosylmethionine => PE-NMe(20:2(11Z,14Z)/22:1(13Z)) + S-Adenosylhomocysteine; catalysed by Phosphatidylethanolamine N-methyltransferase (Pemt)
5. PE-NMe(20:2(11Z,14Z)/22:1(13Z)) + S-Adenosylmethionine => S-Adenosylhomocysteine + PE-NMe2(20:2(11Z,14Z)/22:1(13Z)); catalysed by Phosphatidylethanolamine N-methyltransferase (Pemt); EC 2.1.1.71
6. PE-NMe2(20:2(11Z,14Z)/22:1(13Z)) + S-Adenosylmethionine => S-Adenosylhomocysteine + PC(20:2(11Z,14Z)/22:1(13Z)); catalysed by Phosphatidylethanolamine N-methyltransferase (Pemt); EC 2.1.1.71
7. Transport: PC(20:2(11Z,14Z)/22:1(13Z)) [Endoplasmic Reticulum Membrane] => PC(20:2(11Z,14Z)/22:1(13Z)) [Mitochondrial membrane]
8. Ethanolamine + Adenosine triphosphate => Adenosine diphosphate + Hydrogen Ion + O-Phosphoethanolamine; catalysed by Choline kinase alpha (Chka); EC 2.7.1.82
9. Cytidine triphosphate + O-Phosphoethanolamine => CDP-Ethanolamine + Pyrophosphate; catalysed by Ethanolamine-phosphate cytidylyltransferase (Pcyt2); EC 2.7.7.14
10. DG(20:2(11Z,14Z)/22:1(13Z)/0:0) + CDP-Ethanolamine => Cytidine monophosphate + PE(20:2(11Z,14Z)/22:1(13Z)); catalysed by Choline/ethanolaminephosphotransferase 1 (Cept1)
11. Choline + Adenosine triphosphate => Adenosine diphosphate + Phosphorylcholine; catalysed by Choline kinase alpha (Chka)
12. Cytidine triphosphate + Phosphorylcholine => CDP-Choline + Pyrophosphate; catalysed by Choline-phosphate cytidylyltransferase A (Pcyt1a); EC 2.7.7.15
13. DG(20:2(11Z,14Z)/22:1(13Z)/0:0) + CDP-Choline => Cytidine monophosphate + Hydrogen Ion + PC(20:2(11Z,14Z)/22:1(13Z)); catalysed by Choline/ethanolaminephosphotransferase 1 (Cept1)

Proteins:
Choline-phosphate cytidylyltransferase A (Pcyt1a, P49586); Ethanolamine-phosphate cytidylyltransferase (Pcyt2, Q922E4); Choline kinase alpha (Chka, O54804); Choline/ethanolaminephosphotransferase 1 (Cept1, Q8BGS7); Phosphatidylethanolamine N-methyltransferase (Pemt, Q61907); Phosphatidylserine decarboxylase proenzyme, mitochondrial (Pisd, Q8BSF4)

Metabolites:
Adenosine diphosphate; Adenosine triphosphate; CDP-Choline; CDP-Ethanolamine; Carbon dioxide; Choline; Cytidine monophosphate; Cytidine triphosphate; DG(20:2(11Z,14Z)/22:1(13Z)/0:0); Ethanolamine; Hydrogen Ion; O-Phosphoethanolamine; PC(20:2(11Z,14Z)/22:1(13Z)); PE(20:2(11Z,14Z)/22:1(13Z)); PE-NMe(20:2(11Z,14Z)/22:1(13Z)); PE-NMe2(20:2(11Z,14Z)/22:1(13Z)); PS(20:2(11Z,14Z)/22:1(13Z)); Phosphorylcholine; Pyrophosphate; S-Adenosylhomocysteine; S-Adenosylmethionine

Summary:
Phosphatidylcholines (PC) are a class of phospholipids that incorporate a phosphocholine headgroup into a diacylglycerol backbone. They are the most abundant phospholipid in eukaryotic cell membranes and has both structural and signalling roles. In eukaryotes, there exist two phosphatidylcholine biosynthesis pathways: the Kennedy pathway and the methylation pathway. The Kennedy pathway begins with the direct phosphorylation of free choline into phosphocholine followed by conversion into CDP-choline and subsequently phosphatidylcholine. It is the major synthesis route in animals. The methylation pathway involves the 3 successive methylations of phosphatidylethanolamine to form phosphatidylcholine. The first reaction of the Kennedy pathway involves the cytosol-localized enzyme choline/ethanolamine kinase catalyzing the conversion of choline into phosphocholine. Second, choline-phosphate cytidylyltransferase, localized to the endoplasmic reticulum membrane, catalyzes the conversion of phosphocholine to CDP-choline. Last, choline/ethanolaminephosphotransferase catalyzes phosphatidylcholine biosynthesis from CDP-choline. It requires either magnesium or manganese ions as cofactors. A parallel Kennedy pathway forms phosphatidylethanolamine from ethanolamine - the only difference being a different enzyme, ethanolamine-phosphate cytidylyltransferase, catalyzing the second step. Phosphatidylethanolamine is also synthesized from phosphatidylserine in the mitochondrial membrane by phosphatidylserine decarboxylase. Phosphatidylethanolamine funnels into the methylation pathway in which phosphatidylethanolamine N-methyltransferase (PEMT) then catalyzes three sequential N-methylation steps to convert phosphatidylethanolamine to phosphatidylcholine. PEMT uses S-adenosyl-L-methionine as a methyl donor.